L-tyrosine degradation I in an organism or community that the file does not name
Subsystem of C_symbiosum (DriesClose/Validation-PaRMMoSaHN), a genome-scale metabolic model of an organism or community that the file does not name. It holds 3 reactions and 4 genes.

1. L-Tryptophan:2-oxoglutarate aminotransferase (rxn00483_c0), EC 2.6.1.1, 2.6.1.57, 2.6.1.27
   2-Oxoglutarate + L-Tryptophan <=> L-Glutamate + Indolepyruvate  (cytosol)
   Genes: NOEMGP_12130 or NOEMGP_17970 or NOEMGP_22015
   KEGG R00684; MetaNetX MNXR104947

2. 5-Hydroxy-L-tryptophan:2-oxoglutarate aminotransferase (rxn01947_c0), EC 2.6.1.1, 2.6.1.57, 2.6.1.27
   2-Oxoglutarate + 5-Hydroxy-L-tryptophan <=> L-Glutamate + 5-Hydroxyindolepyruvate  (cytosol)
   Genes: NOEMGP_12130 or NOEMGP_17970 or NOEMGP_22015
   MetaNetX MNXR107675

3. 4-fumarylacetoacetate fumarylhydrolase (rxn00993_c0), EC 3.7.1.2
   H2O + Fumarylacetoacetate => H+ + Fumarate + Acetoacetate  (cytosol)
   Genes: NOEMGP_09115

Genes: NOEMGP_12130, NOEMGP_17970, NOEMGP_22015, NOEMGP_09115